One subsystem of DrugDeletion (sysbiolux/ISB705MetabolicNetworkModeling), a genome-scale metabolic model of Homo sapiens: 5 reactions and 8 genes.

1. Glucuronolactone Reductase, EC 1.1.1.20
   NADP+ + L-Gulono-1,4-Lactone <-> H+ + NADPH + D-Glucurono-6,3-Lactone  (cytosol)

2. D-Glucuronolactone:NAD+ Oxidoreductase, EC 1.2.1.5
   2 H2O + NAD+ + D-Glucurono-6,3-Lactone -> 3 H+ + NADH + D-Glucarate  (cytosol)
   Genes: ALDH9A1 or ALDH1A3 or ALDH3A2 or ALDH1A2 or ALDH3A1 or ALDH1A2 or ALDH1A1 or ALDH3B1 or ALDH1A2 or ALDH3B2
   Evidence: PMID 3779687

3. RE2898C, EC 1.1.1.188
   Monodehydroascorbate -> Dehydroascorbide  (cytosol)
   Evidence: PMID 11160563

4. Glutathione Dehydrogenase (Dehydroascorbate Reductase), EC 1.8.5.1
   Dehydroascorbide + 2 Reduced Glutathione -> H+ + L-Ascorbate + Glutathione Disulfide (Oxidized Glutathione)  (cytosol)
   Evidence: PMID 15970797, 16399380
   Note: NCD. activity catalyzed by GSTO2-2

5. Ascorbic Acid Oxidase
   3 H+ + L-Ascorbate + 2 Superoxide -> 2 Hydrogen Peroxide + Dehydroascorbide  (cytosol)

Subsystem: Vitamin C metabolism